One subsystem of 1262767.0 (lanl/friendlyNets), a genome-scale metabolic model of Catenibacterium sp. CAG:290: 3 reactions and 1 gene.
The model file names no subsystems; reactions are grouped by the subsystem or pathway that their identifiers have in BiGG, VMH, KEGG or MetaCyc, so a group may be only a fragment of its pathway.

- BIOT + ATP → PPi + Biotinyl-5-AMP in the cytosol. Biotin:CoA ligase (AMP-forming) (EC 6.2.1.11, 6.3.4.10, 6.3.4.11), encoded by CDE28494.1.
- Biotinyl-5-AMP + Apo-[carboxylase] ⇌ AMP + H+ + Holo-[carboxylase] in the cytosol. Biotinyl-5'-AMP:apo-[carboxylase] ligase (AMP-forming) (EC 6.3.4.10, 6.3.4.11, 6.3.4.15), encoded by CDE28494.1.
- 8-Amino-7-oxononanoate + S-Adenosyl-L-methionine → 7-8-Diaminononanoate + S-Adenosyl-4-methylthio-2-oxobutanoate in the cytosol. S-Adenosyl-L-methionine:8-amino-7-oxononanoate aminotransferase (EC 2.6.1.62), no gene assigned.

Subsystem: Biotin metabolism